One subsystem of AGORA2 Acinetobacter baumannii IS 123, a genome-scale metabolic model of Acinetobacter baumannii IS 123, version 2.01: 21 reactions and 26 genes.

1. aspartate kinase, irreversible
   L-aspartate + ATP → 4-Phospho-L-aspartate + ADP  (cytosol)
   Genes: 903899.3.1390.peg

2. aspartate-semialdehyde dehydrogenase, EC 1.2.1.11
   L-Aspartate 4-semialdehyde + Nicotinamide adenine dinucleotide phosphate + hydrogenphosphate ⇌ 4-Phospho-L-aspartate + proton + Nicotinamide adenine dinucleotide phosphate - reduced  (cytosol)
   Genes: 903899.3.493_2.peg

3. choline dehydrogenase, EC 1.1.1.-, 1.1.1.1
   Choline + Nicotinamide adenine dinucleotide → betaine aldehyde + proton + Nicotinamide adenine dinucleotide - reduced  (cytosol)
   Genes: ACINIS123_RS18770

4. betaine-aldehyde dehydrogenase, EC 1.2.1.8
   betaine aldehyde + Water + Nicotinamide adenine dinucleotide → glycine betaine + 2 proton + Nicotinamide adenine dinucleotide - reduced  (cytosol)
   Genes: ACINIS123_RS18775

5. betaine-aldehyde dehydrogenase, EC 1.2.1.8
   betaine aldehyde + Water + Nicotinamide adenine dinucleotide phosphate → glycine betaine + 2 proton + Nicotinamide adenine dinucleotide phosphate - reduced  (cytosol)
   Genes: ACINIS123_RS18775

6. pro-D[c]:oxygen oxidoreductase (deaminating), EC 1.4.3.3
   O2 + D-proline → 1-pyrroline-2-carboxylate + Hydrogen peroxide + proton  (cytosol)
   Genes: ACINIS123_RS16730

7. glycerate dehydrogenase, EC 1.1.1.29
   proton + 3-hydroxypyruvate + Nicotinamide adenine dinucleotide - reduced ⇌ D-glycerate + Nicotinamide adenine dinucleotide  (cytosol)
   Genes: ACINIS123_RS23260

8. Glycerate dehydrogenase (NADP), EC 1.1.1.79, 1.1.1.81
   proton + 3-hydroxypyruvate + Nicotinamide adenine dinucleotide phosphate - reduced ⇌ D-glycerate + Nicotinamide adenine dinucleotide phosphate  (cytosol)
   Genes: ACINIS123_RS23260

9. homoserine dehydrogenase (NADH), EC 1.1.1.3
   L-homoserine + Nicotinamide adenine dinucleotide ⇌ L-Aspartate 4-semialdehyde + proton + Nicotinamide adenine dinucleotide - reduced  (cytosol)
   Genes: 903899.3.306.peg or 903899.3.3172.peg

10. homoserine dehydrogenase (NADPH), EC 1.1.1.3
   L-homoserine + Nicotinamide adenine dinucleotide phosphate ⇌ L-Aspartate 4-semialdehyde + proton + Nicotinamide adenine dinucleotide phosphate - reduced  (cytosol)
   Genes: 903899.3.306.peg or 903899.3.3172.peg

11. homoserine kinase, EC 2.7.1.39
   ATP + L-homoserine → ADP + proton + O-phosphonato-L-homoserine(2-)  (cytosol)
   Genes: 903899.3.2084_6.peg

12. Threonine Synthase, EC 4.2.3.1
   Water + O-phosphonato-L-homoserine(2-) → hydrogenphosphate + L-threonine  (cytosol)
   Genes: 903899.3.3171.peg

13. L-Threonine Deaminase, EC 4.3.1.19
   L-threonine → 2-Oxobutanoate + Ammonium  (cytosol)
   Genes: 903899.3.1142_2.peg or 903899.3.1676_1.peg or 903899.3.3438_3.peg

14. 3-Phospho-D-glycerateNAD+ 2-oxidoreductase, EC 1.1.1.95
   3-Phospho-D-glycerate + Nicotinamide adenine dinucleotide ⇌ 3-phosphonatooxypyruvate(3-) + proton + Nicotinamide adenine dinucleotide - reduced  (cytosol)
   Genes: 903899.3.453.peg

15. Phosphoserine Transaminase, EC 2.6.1.52
   3-phosphonatooxypyruvate(3-) + L-glutamate → 2-Oxoglutarate + O-Phospho-L-serine  (cytosol)
   Genes: 903899.3.858_2.peg

16. Phosphoserine Phosphatase (L-Serine), EC 3.1.3.3
   Water + O-Phospho-L-serine → hydrogenphosphate + L-serine  (cytosol)
   Genes: 903899.3.1658_4.peg or 903899.3.1881_4.peg or 903899.3.2230_4.peg or 903899.3.478_4.peg or 903899.3.947_4.peg

17. Glycine Hydroxymethyltransferase, Reversible, EC 2.1.2.1
   L-serine + 5,6,7,8-Tetrahydrofolate ⇌ Glycine + Water + 5,10-Methylenetetrahydrofolate  (cytosol)
   Genes: 903899.3.3825.peg

18. glycine-cleavage complex, EC 1.4.4.2
   Glycine + proton + Lipoylprotein → S-Aminomethyldihydrolipoylprotein + Carbon dioxide  (cytosol)
   Genes: ACINIS123_RS12335 or ACINIS123_RS05305

19. glycine cleavage complex, EC 2.1.2.10
   S-Aminomethyldihydrolipoylprotein + 5,6,7,8-Tetrahydrofolate → Dihydrolipolprotein + 5,10-Methylenetetrahydrofolate + Ammonium  (cytosol)
   Genes: ACINIS123_RS19480 and unknown gene

20. glycine-cleavage complex, EC 1.8.1.4
   Dihydrolipolprotein + Nicotinamide adenine dinucleotide → proton + Lipoylprotein + Nicotinamide adenine dinucleotide - reduced  (cytosol)
   Genes: ACINIS123_RS13860 or (ACINIS123_RS19480 and (ACINIS123_RS12335 or ACINIS123_RS05305)) or unknown genes and ACINIS123_RS19480)

21. d_Serine deaminase, EC 4.3.1.18
   D-serine → Ammonium + Pyruvate  (cytosol)
   Genes: ACINIS123_RS19010

Genes: 903899.3.493_2.peg, 903899.3.1390.peg, ACINIS123_RS18775, ACINIS123_RS18770, ACINIS123_RS16730, ACINIS123_RS12335, ACINIS123_RS05305, ACINIS123_RS19480, ACINIS123_RS13860, 903899.3.3825.peg, ACINIS123_RS23260, 903899.3.306.peg, 903899.3.3172.peg, 903899.3.2084_6.peg, 903899.3.453.peg, 903899.3.858_2.peg, 903899.3.1658_4.peg, 903899.3.1881_4.peg, 903899.3.2230_4.peg, 903899.3.478_4.peg, 903899.3.947_4.peg, ACINIS123_RS19010, 903899.3.1142_2.peg, 903899.3.1676_1.peg, 903899.3.3438_3.peg, 903899.3.3171.peg

Subsystem: Glycine, serine, alanine, and threonine metabolism